One subsystem of AGORA2 Bacillus cereus E33L, a genome-scale metabolic model of Bacillus cereus E33L, version 2.01: 204 reactions and 88 genes (part 1 of 2).

reaction | equation | compartment | EC | gene rule | PMID
1-Alkyl-2-acylglycerol: choline phosphotransferase | 1-alkyl 2-acylglycerol + CDPcholine <-> 1-alkyl 2-acylglycerol 3-phosphocholine + CMP + H2O + H+ | cytosol | - | WP_000312655.1 | -
14-methyl-hexa-decanoyl-ACP[acyl-carrier-protein] transferase | 14-methyl-hexa-decanoyl-ACP + CoA <-> acyl carrier protein + fa12coa,Anteiso-C17:0 CoA Anteisoheptadecanoyl-CoA | cytosol | 2.3.1.180 | BF28_RS11780 | -
2-methylbutanoyl-CoA[acyl-carrier-protein] transferase | 2-methylbutanoyl-CoA(4-) + acyl carrier protein <-> 2-methylbutanoyl-ACP,2-methylbutyryl-ACP + CoA | cytosol | 2.3.1.180 | BF28_RS11780 | -
12-methyl-tetra-decanoyl-ACP[acyl-carrier-protein] transferase | 12-methyl-tetra-decanoyl-ACP + CoA <-> acyl carrier protein + fa4coa,Anteiso-C15:0 CoA Anteisopentadecanoyl-CoA | cytosol | 2.3.1.180 | BF28_RS11780 | -
2-methylpropionyl-CoA[acyl-carrier-protein] transferase | acyl carrier protein + isobutyryl-CoA(4-) <-> 2-methylpropionyl-ACP,isobutyryl-ACP + CoA | cytosol | 2.3.1.180 | BF28_RS11780 | -
14-methyl-pentadecanoyl-ACP[acyl-carrier-protein] transferase | 14-methyl-pentadecanoyl-ACP + CoA <-> acyl carrier protein + fa6coa,Iso-C16:0 CoA Isohexadecanoyl-CoA | cytosol | 2.3.1.180 | BF28_RS11780 | -
15-methyl-hexa-decanoyl-ACP[acyl-carrier-protein] transferase | 15-methyl-hexa-decanoyl-ACP + CoA <-> acyl carrier protein + fa11coa, Iso-C17:0 CoA Isoheptadecanoyl-CoA | cytosol | 2.3.1.180 | BF28_RS11780 | -
13-methyl-tetra-decanoyl-ACP[acyl-carrier-protein] transferase | 13-methyl-tetra-decanoyl-ACP + CoA <-> acyl carrier protein + fa3coa,Iso-C15:0 CoA Isopentadecanoyl-CoA | cytosol | 2.3.1.180 | BF28_RS11780 | -
12-methyl-tridecanoyl-ACP[acyl-carrier-protein] transferase | 12-methyl-tridecanoyl-ACP + CoA <-> acyl carrier protein + fa1coa,Iso-C14:0 CoA Isotetradecanoyl-CoA | cytosol | 2.3.1.180 | BF28_RS11780 | -
3-methylbutanoyl-CoA[acyl-carrier-protein] transferase | acyl carrier protein + Isovaleryl-CoA <-> 3-methylbutanoyl-ACP,isovaleryl-ACP + CoA | cytosol | 2.3.1.180 | BF28_RS11780 | -
hexadecanoyl-ACP[acyl-carrier-protein] transferase | CoA + Palmitoyl-ACP (n-C16:0ACP) <-> acyl carrier protein + Palmitoyl-CoA (n-C16:0CoA) | cytosol | 2.3.1.180 | BF28_RS11780 | -
stearyl-ACP[acyl-carrier-protein] transferase | CoA + Octadecanoyl-ACP (n-C18:0ACP) <-> acyl carrier protein + Stearoyl-CoA (n-C18:0CoA) | cytosol | 2.3.1.180 | BF28_RS11780 | -
tetradecanoyl-ACP[acyl-carrier-protein] transferase | CoA + Myristoyl-ACP (n-C14:0ACP) <-> acyl carrier protein + Tetradecanoyl-CoA (n-C14:0CoA) | cytosol | 2.3.1.180 | BF28_RS11780 | -
myristoyl-1-acylglycerol-3-phosphate O-acyltransferase | 1-tetradecanoyl-sn-glycerol 3-phosphate + Tetradecanoyl-CoA (n-C14:0CoA) -> CoA + 1,2-ditetradecanoyl-sn-glycerol 3-phosphate | cytosol | 2.3.1.51 | WP_000616584.1 or BF28_RS29880 or BF28_RS19965 or WP_000277775.1 | -
CDP-diacylglycerol synthetase (n-C14:0) | CTP + H+ + 1,2-ditetradecanoyl-sn-glycerol 3-phosphate -> CDP-1,2-ditetradecanoylglycerol + Diphosphate | cytosol | 2.7.7.41 | WP_000813581.1 or BF28_RS11930 | -
Phosphatidylglycerol synthase (n-C14:0) | CDP-1,2-ditetradecanoylglycerol + Glycerol 3-phosphate -> CMP + H+ + Phosphatidylglycerophosphate (ditetradecanoyl, n-C14:0) | cytosol | 2.7.8.5 | WP_001052964.1 or BF28_RS12130 | -
phosphatidylglycerol phosphate phosphatase (n-C14:0) | H2O + Phosphatidylglycerophosphate (ditetradecanoyl, n-C14:0) -> Phosphatidylglycerol (ditetradecanoyl, n-C14:0) + phosphate | cytosol | 3.1.3.27 | WP_000665103.1 or (BF28_RS24370 or BF28_RS07045 or BF28_RS19645) | -
myristoyl-cardiolipin synthase | 2 Phosphatidylglycerol (ditetradecanoyl, n-C14:0) <-> cardiolipin (tetratetradecanoyl, n-C14:0) + Glycerol | cytosol | 2.7.8.- | BF28_RS22130 or BF28_RS24855 or WP_000591865.1 or BF28_RS20800 or BF28_RS27830 or BF28_RS15510 or WP_000913871.1 or BF28_RS04185 | -
palmitoyl-cardiolipin synthase | 2 Phosphatidylglycerol (dihexadecanoyl, n-C16:0) <-> cardiolipin (tetrahexadecanoyl, n-C16:0) + Glycerol | cytosol | 2.7.8.- | BF28_RS15510 or BF28_RS27830 or BF28_RS20800 or WP_000591865.1 or BF28_RS24855 or BF28_RS22130 or BF28_RS04185 or WP_000913871.1 | -
stearoyl-cardiolipin synthase | 2 Phosphatidylglycerol (dioctadecanoyl, n-C18:0) <-> cardiolipin (tetraoctadecanoyl, n-C18:0) + Glycerol | cytosol | 2.7.8.- | BF28_RS24855 or BF28_RS22130 or WP_000591865.1 or BF28_RS20800 or BF28_RS15510 or BF28_RS27830 or WP_000913871.1 or BF28_RS04185 | -
anteisopentadecanoyl-cardiolipin synthase | 2 Phosphatidylglycerol (12-methyl-tetradecanoyl, anteiso-C15) <-> cardiolipin (12-methyl-tetradecanoyl, anteiso-C15) + Glycerol | cytosol | 2.7.8.- | BF28_RS04185 or WP_000913871.1 or BF28_RS27830 or BF28_RS15510 or BF28_RS20800 or WP_000591865.1 or BF28_RS24855 or BF28_RS22130 | -
anteisoheptadecanoyl-cardiolipin synthase | 2 Phosphatidylglycerol (14-methyl-hexadecanoyl, anteiso-C17) <-> cardiolipin (14-methyl-hexadecanoyl, anteiso-C17) + Glycerol | cytosol | 2.7.8.- | BF28_RS04185 or WP_000913871.1 or BF28_RS22130 or BF28_RS24855 or WP_000591865.1 or BF28_RS20800 or BF28_RS27830 or BF28_RS15510 | -
isotetradecanoyl-cardiolipin synthase | 2 Phosphatidylglycerol (12-methyltridecanoyl, iso-C14) <-> cardiolipin (12-methyl-tridecanoyl, iso-C14) + Glycerol | cytosol | 2.7.8.- | BF28_RS04185 or WP_000913871.1 or WP_000591865.1 or BF28_RS24855 or BF28_RS22130 or BF28_RS27830 or BF28_RS15510 or BF28_RS20800 | -
isopentadecanoyl-cardiolipin synthase | 2 Phosphatidylglycerol (13-methyltetradecanoyl, iso-C15) <-> cardiolipin (13-methyl-tetradecanoyl, iso-C15) + Glycerol | cytosol | 2.7.8.- | WP_000913871.1 or BF28_RS04185 or BF28_RS20800 or BF28_RS15510 or BF28_RS27830 or BF28_RS24855 or BF28_RS22130 or WP_000591865.1 | -
isohexadecanoyl-cardiolipin synthase | 2 Phosphatidylglycerol (14-methylpentadecanoyl, iso-C16) <-> cardiolipin (14-methyl-pentadecanoyl, iso-C16) + Glycerol | cytosol | 2.7.8.- | WP_000913871.1 or BF28_RS04185 or BF28_RS15510 or BF28_RS27830 or BF28_RS20800 or WP_000591865.1 or BF28_RS22130 or BF28_RS24855 | -
isoheptadecanoyl-cardiolipin synthase | 2 Phosphatidylglycerol (15-methyl-hexadecanoyl, iso-C17) <-> cardiolipin (15-methyl-hexadecanoyl, iso-C17) + Glycerol | cytosol | 2.7.8.- | WP_000913871.1 or BF28_RS04185 or BF28_RS20800 or BF28_RS27830 or BF28_RS15510 or BF28_RS22130 or BF28_RS24855 or WP_000591865.1 | -
Glycerol Kinase | ATP + Glycerol -> ADP + Glycerol 3-phosphate + H+ | cytosol | 2.7.1.30 | BF28_RS25645 or WP_000759987.1 | -
glycerol-3-phosphate acyltransferase (C12:0) | Dodecanoyl-ACP (n-C12:0ACP) + Glycerol 3-phosphate -> 1-acyl-sn-glycerol 3-phosphate(2-) + acyl carrier protein | cytosol | 2.3.1.15 | (WP_000258969.1 or WP_000610858.1) or ((BF28_RS13305 or BF28_RS02075) and BF28_RS11775) | -
1-tetradecanoyl-sn-glycerol 3-phosphate O-acyltransferase (n-C12:0) | 1-acyl-sn-glycerol 3-phosphate(2-) + Dodecanoyl-ACP (n-C12:0ACP) -> acyl carrier protein + 1,2-didodecanoyl-sn-glycerol 3-phosphate | cytosol | 2.3.1.51 | WP_000277775.1 or BF28_RS19965 or BF28_RS29880 or WP_000616584.1 | -
CDP-diacylglycerol synthetase (n-C12:0) | CTP + H+ + 1,2-didodecanoyl-sn-glycerol 3-phosphate -> CDP-1,2-didodecanoylglycerol + Diphosphate | cytosol | 2.7.7.41 | BF28_RS11930 or WP_000813581.1 | -
Phosphatidylglycerol synthase (n-C12:0) | CDP-1,2-didodecanoylglycerol + Glycerol 3-phosphate -> CMP + H+ + Phosphatidylglycerophosphate (didodecanoyl, n-C12:0) | cytosol | 2.7.8.5 | BF28_RS12130 or WP_001052964.1 | -
phosphatidylglycerol phosphate phosphatase (n-C14:0) | H2O + Phosphatidylglycerophosphate (didodecanoyl, n-C12:0) -> Phosphatidylglycerol (didodecanoyl, n-C12:0) + phosphate | cytosol | 3.1.3.27 | WP_000665103.1 or (BF28_RS19645 or BF28_RS24370 or BF28_RS07045) | -
Phosphatidylserine syntase (n-C12:0) | CDP-1,2-didodecanoylglycerol + L-serine -> CMP + H+ + phosphatidylserine (didodecanoyl, n-C12:0) | cytosol | 2.7.8.8 | WP_000285422.1 or BF28_RS26025 or WP_011198599.1 or BF28_RS23725 | -
Phosphatidylserine decarboxylase (n-C12:0) | H+ + phosphatidylserine (didodecanoyl, n-C12:0) -> CO2 + phosphatidylethanolamine (didodecanoyl, n-C12:0) | cytosol | 4.1.1.65 | BF28_RS09265 | -
Lysophospholipase L1 (2-acylglycerophosphotidate, n-C12:0) | 1-acyl-sn-glycerol 3-phosphate(2-) + H2O -> laurate + Glycerol 3-phosphate + H+ | cytosol | 3.1.1.5 | BF28_RS21780 or BF28_RS07055 | -
glycerol-3-phosphate acyltransferase (C14:0) | Glycerol 3-phosphate + Myristoyl-ACP (n-C14:0ACP) -> 1-tetradecanoyl-sn-glycerol 3-phosphate + acyl carrier protein | cytosol | 2.3.1.15 | (WP_000258969.1 or WP_000610858.1) or ((BF28_RS02075 or BF28_RS13305) and BF28_RS11775) | -
1-tetradecanoyl-sn-glycerol 3-phosphate O-acyltransferase (n-C14:0) | 1-tetradecanoyl-sn-glycerol 3-phosphate + Myristoyl-ACP (n-C14:0ACP) -> acyl carrier protein + 1,2-ditetradecanoyl-sn-glycerol 3-phosphate | cytosol | 2.3.1.51 | BF28_RS29880 or BF28_RS19965 or WP_000277775.1 or WP_000616584.1 | -
Lysophospholipase L1 (2-acylglycerophosphotidate, n-C14:0) | 1-tetradecanoyl-sn-glycerol 3-phosphate + H2O -> Glycerol 3-phosphate + H+ + tetradecanoate (n-C14:0) | cytosol | 3.1.1.5 | BF28_RS07055 or BF28_RS21780 | -
glycerol-3-phosphate acyltransferase (C14:1) | Glycerol 3-phosphate + cis-tetradec-7-enoyl-[acyl-carrier protein] (n-C14:1) -> 1-tetradec-7-enoyl-sn-glycerol 3-phosphate + acyl carrier protein | cytosol | 2.3.1.15 | (WP_000610858.1 or WP_000258969.1) or (BF28_RS11775 and (BF28_RS13305 or BF28_RS02075)) | -
1-tetradec-7-enoyl-sn-glycerol 3-phosphate O-acyltransferase (n-C14:1) | 1-tetradec-7-enoyl-sn-glycerol 3-phosphate + cis-tetradec-7-enoyl-[acyl-carrier protein] (n-C14:1) -> acyl carrier protein + 1,2-ditetradec-7-enoyl-sn-glycerol 3-phosphate | cytosol | 2.3.1.51 | WP_000616584.1 or BF28_RS19965 or WP_000277775.1 or BF28_RS29880 | -
CDP-diacylglycerol synthetase (n-C14:1) | CTP + H+ + 1,2-ditetradec-7-enoyl-sn-glycerol 3-phosphate -> CDP-1,2-ditetradec-7-enoylglycerol + Diphosphate | cytosol | 2.7.7.41 | WP_000813581.1 or BF28_RS11930 | -
Phosphatidylglycerol synthase (n-C14:1) | CDP-1,2-ditetradec-7-enoylglycerol + Glycerol 3-phosphate -> CMP + H+ + Phosphatidylglycerophosphate (ditetradec-7-enoyl, n-C14:1) | cytosol | 2.7.8.5 | BF28_RS12130 or WP_001052964.1 | -
phosphatidylglycerol phosphate phosphatase (n-C14:1) | H2O + Phosphatidylglycerophosphate (ditetradec-7-enoyl, n-C14:1) -> Phosphatidylglycerol (ditetradec-7-enoyl, n-C14:1) + phosphate | cytosol | 3.1.3.27 | WP_000665103.1 or (BF28_RS19645 or BF28_RS24370 or BF28_RS07045) | -
Phosphatidylserine syntase (n-C14:1) | CDP-1,2-ditetradec-7-enoylglycerol + L-serine -> CMP + H+ + phosphatidylserine (ditetradec-7-enoyl, n-C14:1) | cytosol | 2.7.8.8 | WP_011198599.1 or BF28_RS23725 or BF28_RS26025 or WP_000285422.1 | -
Phosphatidylserine decarboxylase (n-C14:1) | H+ + phosphatidylserine (ditetradec-7-enoyl, n-C14:1) -> CO2 + phosphatidylethanolamine (ditetradec-7-enoyl, n-C14:1) | cytosol | 4.1.1.65 | BF28_RS09265 | -
Lysophospholipase L1 (2-acylglycerophosphotidate, n-C14:1) | 1-tetradec-7-enoyl-sn-glycerol 3-phosphate + H2O -> Glycerol 3-phosphate + H+ + tetradecenoate (n-C14:1) | cytosol | 3.1.1.5 | BF28_RS21780 or BF28_RS07055 | -
glycerol-3-phosphate acyltransferase (C16:0) | Glycerol 3-phosphate + Palmitoyl-ACP (n-C16:0ACP) -> 1-hexadecanoyl-sn-glycerol 3-phosphate + acyl carrier protein | cytosol | 2.3.1.15 | (WP_000610858.1 or WP_000258969.1) or (BF28_RS11775 and (BF28_RS13305 or BF28_RS02075)) | -
palmitoyl-1-acylglycerol-3-phosphate O-acyltransferase | 1-hexadecanoyl-sn-glycerol 3-phosphate + Palmitoyl-CoA (n-C16:0CoA) -> CoA + 1,2-dihexadecanoyl-sn-glycerol 3-phosphate | cytosol | 2.3.1.51 | BF28_RS29880 or WP_000277775.1 or BF28_RS19965 or WP_000616584.1 | -
CDP-diacylglycerol synthetase (n-C16:0) | CTP + H+ + 1,2-dihexadecanoyl-sn-glycerol 3-phosphate -> CDP-1,2-dihexadecanoylglycerol + Diphosphate | cytosol | 2.7.7.41 | BF28_RS11930 or WP_000813581.1 | -
Phosphatidylglycerol synthase (n-C16:0) | CDP-1,2-dihexadecanoylglycerol + Glycerol 3-phosphate -> CMP + H+ + Phosphatidylglycerophosphate (dihexadecanoyl, n-C16:0) | cytosol | 2.7.8.5 | BF28_RS12130 or WP_001052964.1 | -
phosphatidylglycerol phosphate phosphatase (n-C16:0) | H2O + Phosphatidylglycerophosphate (dihexadecanoyl, n-C16:0) -> Phosphatidylglycerol (dihexadecanoyl, n-C16:0) + phosphate | cytosol | 3.1.3.27 | WP_000665103.1 or (BF28_RS19645 or BF28_RS07045 or BF28_RS24370) | -
Phosphatidylserine syntase (n-C16:0) | CDP-1,2-dihexadecanoylglycerol + L-serine -> CMP + H+ + phosphatidylserine (dihexadecanoyl, n-C16:0) | cytosol | 2.7.8.8 | BF28_RS26025 or WP_011198599.1 or BF28_RS23725 or WP_000285422.1 | -
Phosphatidylserine decarboxylase (n-C16:0) | H+ + phosphatidylserine (dihexadecanoyl, n-C16:0) -> CO2 + phosphatidylethanolamine (dihexadecanoyl, n-C16:0) | cytosol | 4.1.1.65 | BF28_RS09265 | -
1-hexadecanoyl-sn-glycerol 3-phosphate O-acyltransferase (n-C16:0) | 1-hexadecanoyl-sn-glycerol 3-phosphate + Palmitoyl-ACP (n-C16:0ACP) -> acyl carrier protein + 1,2-dihexadecanoyl-sn-glycerol 3-phosphate | cytosol | 2.3.1.51 | BF28_RS19965 or WP_000277775.1 or BF28_RS29880 or WP_000616584.1 | -
Lysophospholipase L1 (2-acylglycerophosphotidate, n-C16:0) | 1-hexadecanoyl-sn-glycerol 3-phosphate + H2O -> Glycerol 3-phosphate + H+ + Hexadecanoate (n-C16:0) | cytosol | 3.1.1.5 | BF28_RS21780 or BF28_RS07055 | -
glycerol-3-phosphate acyltransferase (C16:1) | Glycerol 3-phosphate + cis-hexadec-9-enoyl-[acyl-carrier protein] (n-C16:1) -> 1-hexadec-9-enoyl-sn-glycerol 3-phosphate + acyl carrier protein | cytosol | 2.3.1.15 | (WP_000610858.1 or WP_000258969.1) or (BF28_RS11775 and (BF28_RS02075 or BF28_RS13305)) | -
1-hexadec-7-enoyl-sn-glycerol 3-phosphate O-acyltransferase (n-C16:1) | 1-hexadec-9-enoyl-sn-glycerol 3-phosphate + cis-hexadec-9-enoyl-[acyl-carrier protein] (n-C16:1) -> acyl carrier protein + 1,2-dihexadec-9-enoyl-sn-glycerol 3-phosphate | cytosol | 2.3.1.51 | BF28_RS29880 or BF28_RS19965 or WP_000277775.1 or WP_000616584.1 | -
CDP-diacylglycerol synthetase (n-C16:1) | CTP + H+ + 1,2-dihexadec-9-enoyl-sn-glycerol 3-phosphate -> CDP-1,2-dihexadec-9-enoylglycerol + Diphosphate | cytosol | 2.7.7.41 | BF28_RS11930 or WP_000813581.1 | -
Phosphatidylglycerol synthase (n-C16:1) | CDP-1,2-dihexadec-9-enoylglycerol + Glycerol 3-phosphate -> CMP + H+ + Phosphatidylglycerophosphate (dihexadec-9-enoyl, n-C16:1) | cytosol | 2.7.8.5 | BF28_RS12130 or WP_001052964.1 | -
phosphatidylglycerol phosphate phosphatase (n-C16:1) | H2O + Phosphatidylglycerophosphate (dihexadec-9-enoyl, n-C16:1) -> Phosphatidylglycerol (dihexadec-9-enoyl, n-C16:1) + phosphate | cytosol | 3.1.3.27 | WP_000665103.1 or (BF28_RS19645 or BF28_RS24370 or BF28_RS07045) | -
Phosphatidylserine syntase (n-C16:1) | CDP-1,2-dihexadec-9-enoylglycerol + L-serine -> CMP + H+ + phosphatidylserine (dihexadec-9-enoyl, n-C16:1) | cytosol | 2.7.8.8 | WP_011198599.1 or BF28_RS26025 or BF28_RS23725 or WP_000285422.1 | -
Phosphatidylserine decarboxylase (n-C16:1) | H+ + phosphatidylserine (dihexadec-9-enoyl, n-C16:1) -> CO2 + phosphatidylethanolamine (dihexadec-9enoyl, n-C16:1) | cytosol | 4.1.1.65 | BF28_RS09265 | -
Lysophospholipase L1 (2-acylglycerophosphotidate, n-C16:1) | 1-hexadec-9-enoyl-sn-glycerol 3-phosphate + H2O -> Glycerol 3-phosphate + H+ + Hexadecenoate (n-C16:1) | cytosol | 3.1.1.5 | BF28_RS07055 or BF28_RS21780 | -
glycerol-3-phosphate acyltransferase (C18:0) | Glycerol 3-phosphate + Octadecanoyl-ACP (n-C18:0ACP) -> 1-octadecanoyl-sn-glycerol 3-phosphate + acyl carrier protein | cytosol | 2.3.1.15 | (WP_000610858.1 or WP_000258969.1) or ((BF28_RS02075 or BF28_RS13305) and BF28_RS11775) | -
stearoyl-1-acylglycerol-3-phosphate O-acyltransferase | 1-octadecanoyl-sn-glycerol 3-phosphate + Stearoyl-CoA (n-C18:0CoA) -> CoA + 1,2-dioctadecanoyl-sn-glycerol 3-phosphate | cytosol | 2.3.1.51 | WP_000616584.1 or BF28_RS19965 or WP_000277775.1 or BF28_RS29880 | -
CDP-diacylglycerol synthetase (n-C18:0) | CTP + H+ + 1,2-dioctadecanoyl-sn-glycerol 3-phosphate -> CDP-1,2-dioctadecanoylglycerol + Diphosphate | cytosol | 2.7.7.41 | WP_000813581.1 or BF28_RS11930 | -
Phosphatidylglycerol synthase (n-C18:0) | CDP-1,2-dioctadecanoylglycerol + Glycerol 3-phosphate -> CMP + H+ + Phosphatidylglycerophosphate (dioctadecanoyl, n-C18:0) | cytosol | 2.7.8.5 | WP_001052964.1 or BF28_RS12130 | -
phosphatidylglycerol phosphate phosphatase (n-C18:0) | H2O + Phosphatidylglycerophosphate (dioctadecanoyl, n-C18:0) -> Phosphatidylglycerol (dioctadecanoyl, n-C18:0) + phosphate | cytosol | 3.1.3.27 | WP_000665103.1 or (BF28_RS24370 or BF28_RS07045 or BF28_RS19645) | -
Phosphatidylserine syntase (n-C18:0) | CDP-1,2-dioctadecanoylglycerol + L-serine -> CMP + H+ + phosphatidylserine (dioctadecanoyl, n-C18:0) | cytosol | 2.7.8.8 | WP_000285422.1 or BF28_RS26025 or WP_011198599.1 or BF28_RS23725 | -
Phosphatidylserine decarboxylase (n-C18:0) | H+ + phosphatidylserine (dioctadecanoyl, n-C18:0) -> CO2 + phosphatidylethanolamine (dioctadecanoyl, n-C18:0) | cytosol | 4.1.1.65 | BF28_RS09265 | -
Phosphatidate phosphatase (n-C18:0) | H2O + 1,2-dioctadecanoyl-sn-glycerol 3-phosphate -> 1,2-Diacyl-sn-glycerol (dioctadecanoyl, n-C18:0) + phosphate | cytosol | 3.1.3.4 | - | -
diacylglycerol kinase (n-C18:0) | 1,2-Diacyl-sn-glycerol (dioctadecanoyl, n-C18:0) + ATP -> ADP + H+ + 1,2-dioctadecanoyl-sn-glycerol 3-phosphate | cytosol | 2.7.1.107 | WP_000977678.1 or WP_000715480.1 or WP_000085798.1 or BF28_RS09450 | -
1-octadecanoyl-sn-glycerol 3-phosphate O-acyltransferase (n-C18:0) | 1-octadecanoyl-sn-glycerol 3-phosphate + Octadecanoyl-ACP (n-C18:0ACP) -> acyl carrier protein + 1,2-dioctadecanoyl-sn-glycerol 3-phosphate | cytosol | 2.3.1.51 | WP_000616584.1 or BF28_RS29880 or BF28_RS19965 or WP_000277775.1 | -
Lysophospholipase L1 (2-acylglycerophosphotidate, n-C18:0) | 1-octadecanoyl-sn-glycerol 3-phosphate + H2O -> Glycerol 3-phosphate + H+ + octadecanoate (n-C18:0) | cytosol | 3.1.1.5 | BF28_RS07055 or BF28_RS21780 | -
glycerol-3-phosphate acyltransferase (C18:1) | Glycerol 3-phosphate + cis-octadec-11-enoyl-[acyl-carrier protein] (n-C18:1) -> 1-octadec-11-enoyl-sn-glycerol 3-phosphate + acyl carrier protein | cytosol | 2.3.1.15 | (WP_000258969.1 or WP_000610858.1) or ((BF28_RS02075 or BF28_RS13305) and BF28_RS11775) | -
1-octadec-7-enoyl-sn-glycerol 3-phosphate O-acyltransferase (n-C18:1) | 1-octadec-11-enoyl-sn-glycerol 3-phosphate + cis-octadec-11-enoyl-[acyl-carrier protein] (n-C18:1) -> acyl carrier protein + 1,2-dioctadec-11-enoyl-sn-glycerol 3-phosphate | cytosol | 2.3.1.51 | WP_000616584.1 or BF28_RS29880 or WP_000277775.1 or BF28_RS19965 | -
CDP-diacylglycerol synthetase (n-C18:1) | CTP + H+ + 1,2-dioctadec-11-enoyl-sn-glycerol 3-phosphate -> CDP-1,2-dioctadec-11-enoylglycerol + Diphosphate | cytosol | 2.7.7.41 | WP_000813581.1 or BF28_RS11930 | -
Phosphatidylglycerol synthase (n-C18:1) | CDP-1,2-dioctadec-11-enoylglycerol + Glycerol 3-phosphate -> CMP + H+ + Phosphatidylglycerophosphate (dioctadec-11-enoyl, n-C18:1) | cytosol | 2.7.8.5 | BF28_RS12130 or WP_001052964.1 | -
phosphatidylglycerol phosphate phosphatase (n-C18:1) | H2O + Phosphatidylglycerophosphate (dioctadec-11-enoyl, n-C18:1) -> Phosphatidylglycerol (dioctadec-11-enoyl, n-C18:1) + phosphate | cytosol | 3.1.3.27 | WP_000665103.1 or (BF28_RS19645 or BF28_RS07045 or BF28_RS24370) | -
Phosphatidylserine syntase (n-C18:1) | CDP-1,2-dioctadec-11-enoylglycerol + L-serine -> CMP + H+ + phosphatidylserine (dioctadec-11-enoyl, n-C18:1) | cytosol | 2.7.8.8 | WP_011198599.1 or BF28_RS23725 or BF28_RS26025 or WP_000285422.1 | -
Phosphatidylserine decarboxylase (n-C18:1) | H+ + phosphatidylserine (dioctadec-11-enoyl, n-C18:1) -> CO2 + phosphatidylethanolamine (dioctadec-11-enoyl, n-C18:1) | cytosol | 4.1.1.65 | BF28_RS09265 | -
Lysophospholipase L1 (2-acylglycerophosphotidate, n-C18:1) | 1-octadec-11-enoyl-sn-glycerol 3-phosphate + H2O -> Glycerol 3-phosphate + H+ + octadecenoate (n-C18:1) | cytosol | 3.1.1.5 | BF28_RS21780 or BF28_RS07055 | -
anteisopentadecanoyl-glycerol-3-phosphate O-acyltransferase | fa4coa,Anteiso-C15:0 CoA Anteisopentadecanoyl-CoA + Glycerol 3-phosphate + H+ -> 1-anteisopentadecanoyl-sn-glycerol 3-phosphate (12-methyl-tetradecanoyl, anteiso-C15) + CoA | cytosol | 2.3.1.15 | (WP_000258969.1 or WP_000610858.1) or ((BF28_RS13305 or BF28_RS02075) and BF28_RS11775) | -
anteisopentadecanoyl-1-acylglycerol-3-phosphate O-acyltransferase | 1-anteisopentadecanoyl-sn-glycerol 3-phosphate (12-methyl-tetradecanoyl, anteiso-C15) + fa4coa,Anteiso-C15:0 CoA Anteisopentadecanoyl-CoA -> CoA + H+ + 1,2-dianteisopentadecanoyl-sn-glycerol 3-phosphate (12-methyl-tetradecanoyl, anteiso-C15) | cytosol | 2.3.1.51 | WP_000277775.1 or BF28_RS19965 or BF28_RS29880 or WP_000616584.1 | -
anteisopentadecanoyl-phosphatidate cytidylyltransferase | CTP + H+ + 1,2-dianteisopentadecanoyl-sn-glycerol 3-phosphate (12-methyl-tetradecanoyl, anteiso-C15) -> CDP-1,2-dianteisopentadecanoylglycerol (12-methyl-tetradecanoyl, anteiso-C15) + Diphosphate | cytosol | 2.7.7.41 | BF28_RS11930 or WP_000813581.1 | -
anteisopentadecanoyl-CDPdiacylglycerolsn-glycerol-3-phosphate 3-phosphatidyltransferase | CDP-1,2-dianteisopentadecanoylglycerol (12-methyl-tetradecanoyl, anteiso-C15) + Glycerol 3-phosphate -> CMP + H+ + Phosphatidylglycerophosphate (12-methyl-tetradecanoyl, anteiso-C15) | cytosol | 2.7.8.5 | WP_001052964.1 or BF28_RS12130 | -
anteisopentadecanoyl-Phosphatidylglycerophosphate phosphohydrolase | H2O + Phosphatidylglycerophosphate (12-methyl-tetradecanoyl, anteiso-C15) -> Phosphatidylglycerol (12-methyl-tetradecanoyl, anteiso-C15) + phosphate | cytosol | 3.1.3.27 | WP_000665103.1 or (BF28_RS24370 or BF28_RS07045 or BF28_RS19645) | -
anteisopentadecanoyl-CDPdiacylglycerol-serine O-phosphatidyltransferase | CDP-1,2-dianteisopentadecanoylglycerol (12-methyl-tetradecanoyl, anteiso-C15) + L-serine -> CMP + H+ + Phosphatidylserine (12-methyl-tetradecanoyl, anteiso-C15) | cytosol | 2.7.8.8 | WP_000285422.1 or WP_011198599.1 or BF28_RS26025 or BF28_RS23725 | -
anteisopentadecanoyl-phosphatidylserine decarboxylase | H+ + Phosphatidylserine (12-methyl-tetradecanoyl, anteiso-C15) -> CO2 + Phosphatidylethanolamine (12-methyl-tetradecanoyl, anteiso-C15) | cytosol | 4.1.1.65 | BF28_RS09265 | -
anteisoheptadecanoyl-glycerol-3-phosphate O-acyltransferase | fa12coa,Anteiso-C17:0 CoA Anteisoheptadecanoyl-CoA + Glycerol 3-phosphate -> 1-anteisoheptadecanoyl-sn-glycerol 3-phosphate (14-methyl-hexadecanoyl, anteiso-C17) + CoA | cytosol | 2.3.1.15 | (WP_000258969.1 or WP_000610858.1) or (BF28_RS11775 and (BF28_RS02075 or BF28_RS13305)) | -
anteisoheptadecanoyl-1-acylglycerol-3-phosphate O-acyltransferase | 1-anteisoheptadecanoyl-sn-glycerol 3-phosphate (14-methyl-hexadecanoyl, anteiso-C17) + fa12coa,Anteiso-C17:0 CoA Anteisoheptadecanoyl-CoA -> CoA + 1,2-dianteisoheptadecanoyl-sn-glycerol 3-phosphate (14-methyl-hexadecanoyl, anteiso-C17) | cytosol | 2.3.1.51 | WP_000616584.1 or WP_000277775.1 or BF28_RS19965 or BF28_RS29880 | -
anteisoheptadecanoyl-phosphatidate cytidylyltransferase | CTP + H+ + 1,2-dianteisoheptadecanoyl-sn-glycerol 3-phosphate (14-methyl-hexadecanoyl, anteiso-C17) -> CDP-1,2-dianteisoheptadecanoylglycerol (14-methyl-hexadecanoyl, anteiso-C17) + Diphosphate | cytosol | 2.7.7.41 | WP_000813581.1 or BF28_RS11930 | -
anteisoheptadecanoyl-CDPdiacylglycerolsn-glycerol-3-phosphate 3-phosphatidyltransferase | CDP-1,2-dianteisoheptadecanoylglycerol (14-methyl-hexadecanoyl, anteiso-C17) + Glycerol 3-phosphate -> CMP + H+ + Phosphatidylglycerophosphate (14-methyl-hexadecanoyl, anteiso-C17) | cytosol | 2.7.8.5 | WP_001052964.1 or BF28_RS12130 | -
anteisoheptadecanoyl-Phosphatidylglycerophosphate phosphohydrolase | H2O + Phosphatidylglycerophosphate (14-methyl-hexadecanoyl, anteiso-C17) -> Phosphatidylglycerol (14-methyl-hexadecanoyl, anteiso-C17) + phosphate | cytosol | 3.1.3.27 | WP_000665103.1 or (BF28_RS19645 or BF28_RS07045 or BF28_RS24370) | -
anteisoheptadecanoyl-CDPdiacylglycerol-serine O-phosphatidyltransferase | CDP-1,2-dianteisoheptadecanoylglycerol (14-methyl-hexadecanoyl, anteiso-C17) + L-serine -> CMP + H+ + Phosphatidylserine (14-methyl-hexadecanoyl, anteiso-C17) | cytosol | 2.7.8.8 | WP_000285422.1 or WP_011198599.1 or BF28_RS26025 or BF28_RS23725 | -
anteisoheptadecanoyl-phosphatidylserine decarboxylase | H+ + Phosphatidylserine (14-methyl-hexadecanoyl, anteiso-C17) -> CO2 + Phosphatidylethanolamine (14-methyl-hexadecanoyl, anteiso-C17) | cytosol | 4.1.1.65 | BF28_RS09265 | -
anteisoheptadecanoyl-phosphatidic acid phosphatase | H2O + 1,2-dianteisoheptadecanoyl-sn-glycerol 3-phosphate (14-methyl-hexadecanoyl, anteiso-C17) -> 1,2-Dianteisoheptadecanoyl-sn-glycerol + phosphate | cytosol | 3.1.3.4 | - | -
anteisoheptadecanoyl-UDP-glucosyltransferase (monoglucosyl) | 1,2-Dianteisoheptadecanoyl-sn-glycerol + UDPglucose <-> H+ + Monoglucosyl-1,2 dianteisoheptadecanoylglycerol + UDP | cytosol | - | BF28_RS02190 or BF28_RS28505 | -
anteisoheptadecanoyl-UDP-glucosyltransferase (diglucosyl) | Monoglucosyl-1,2 dianteisoheptadecanoylglycerol + UDPglucose <-> Diglucosyl-1,2 dianteisoheptadecanoylglycerol + H+ + UDP | cytosol | - | BF28_RS02190 or BF28_RS28505 | -
anteisoheptadecanoyl-Diacylglycerol kinase | 1,2-Dianteisoheptadecanoyl-sn-glycerol + ATP -> ADP + H+ + 1,2-dianteisoheptadecanoyl-sn-glycerol 3-phosphate (14-methyl-hexadecanoyl, anteiso-C17) | cytosol | 2.7.1.107 | WP_000977678.1 or WP_000715480.1 or WP_000085798.1 or BF28_RS09450 | -

Subsystem: Glycerophospholipid metabolism